# Ribosome biogenesis in eukaryotes - Endozoicomonas sp. GU-1
KEGG pathway eng03008
Organism: Endozoicomonas sp. GU-1 (Prokaryotes > Bacteria > other Gammaproteobacteria > Endozoicomonas)
The steps and any description are KEGG's general ones. This genome's genes are matched to them by orthology.
Only part of this genome's gene assignments is listed here.
Class: Genetic Information Processing > Translation

## Genes
* rnc (O2T12_11170): ribonuclease III [K03685; EC 3.1.26.3]
* O2T12_15715: serine protein kinase RIO [K07178; EC 2.7.11.1]
* orn (O2T12_22880): oligoribonuclease [K13288; EC 3.1.-.-]
